One subsystem of AGORA2 Streptococcus pneumoniae GA47760, a genome-scale metabolic model of Streptococcus pneumoniae GA47760, version 2.01: 5 reactions and 3 genes.

reaction | equation | compartment | EC | gene rule | PMID
Chloramphenicol Microbiota nitroreduction | Chloramphenicol + H+ + NADPH <=> H2O + NADP+ + Nitrosochloramphenicol | cytosol | - | 760846.3.524.peg | -
Clonazepam Microbiota nitroreduction | Clonazepam + 3 H+ + 3 NADPH <=> 7-Aminoclonazepam + 2 H2O + 3 NADP+ | cytosol | - | 760846.3.524.peg | -
Cytidine Deaminase (Gemcitabine) | Gemcitabine + H2O + H+ => 2,2-Difluorodeoxyuridine + Ammonium | cytosol | - | 760846.3.727.peg | -
B-Galactosidase (Lactulose), Extracellular | H2O + Lactulose => D-Fructose + D-Galactose | extracellular space | - | 760846.3.552_8.peg | -
Nitrazepam Microbiota nitroreduction | 3 H+ + 3 NADPH + Nitrazepam, Benzalin, Neozepam <=> 7-Amino Nitrozepam + 2 H2O + 3 NADP+ | cytosol | - | 760846.3.524.peg | -

Genes: 760846.3.524.peg, 760846.3.727.peg, 760846.3.552_8.peg

Subsystem: Drug metabolism